AGORA2 Helicobacter pylori Hp P 13b: Nucleotide interconversion
Organism: Helicobacter pylori Hp P 13b
52 reactions and 31 genes.
Reactions are grouped by the subsystem they have in other AGORA2 strains.

1. 2,3-Cyclic UMP 3-nucleotidohydrolase, EC 3.1.4.16
   2,3-cyclic UMP(1-) + H2O → 3-UMP(2-) + H+  (cytoplasm)
   Genes: AYS36_RS00955 or WP_001228592.1

2. 2,3-Cyclic CMP 3-nucleotidohydrolase, EC 3.1.4.16
   2,3-Cyclic CMP + H2O → 3-cmp + H+  (cytoplasm)
   Genes: AYS36_RS00955 or WP_001228592.1

3. 2,3-Cyclic AMP 3-nucleotidohydrolase, EC 3.1.4.16
   2,3-Cyclic AMP + H2O → 3-AMP(2-) + H+  (cytoplasm)
   Genes: AYS36_RS00955 or WP_001228592.1

4. 2,3-Cyclic GMP 3-nucleotidohydrolase, EC 3.1.4.16
   2,3-Cyclic GMP + H2O → 3-GMP + H+  (cytoplasm)
   Genes: AYS36_RS00955 or WP_001228592.1

5. Adenylate Kinase, EC 2.7.4.3
   AMP + ATP ⇌ 2 ADP  (cytoplasm)
   Genes: 992107.3.848_17.peg

6. adenylate kinase (Inorganic triphosphate), EC 2.7.4.3
   AMP + triphosphate(5-) ⇌ ADP + Diphosphate  (cytoplasm)
   Genes: AYS36_RS04145 or WP_000811250.1

7. Adentylate Kinase (GTP), EC 2.7.4.10, 2.7.4.4
   AMP + GTP ⇌ ADP + GDP  (cytoplasm)
   Genes: 992107.3.848_17.peg

8. Adenosine Kinase, EC 2.7.1.20, 2.7.1.74
   Adenosine + ATP → ADP + AMP + H+  (cytoplasm)
   Genes: AYS36_RS05220 or WP_000601299.1

9. 3, 5-Bisphosphate Nucleotidase, EC 3.1.3.7, 3.1.3.97
   H2O + adenosine 3,5-bismonophosphate(4-) → AMP + phosphate  (cytoplasm)

10. Cytidylate Kinase (CMP), EC 2.7.4.14, 2.7.4.25
   ATP + CMP ⇌ ADP + CDP  (cytoplasm)

11. adenylate kinase (CTP)
   AMP + CTP ⇌ ADP + CDP  (cytoplasm)
   Genes: 992107.3.848_17.peg

12. Nucleoside-Diphosphate Kinase (ATP:CDP), EC 2.7.4.6
   ATP + CDP ⇌ ADP + CTP  (cytoplasm)
   Genes: AYS36_RS01385 or WP_000813764.1

13. dCTP deaminase, EC 3.5.4.13
   CTP + H2O + H+ → Ammonium + UTP  (cytoplasm)
   Genes: WP_000523114.1 or AYS36_RS03095

14. CTP Synthase (NH3), EC 6.3.4.2
   ATP + Ammonium + UTP → ADP + CTP + 2 H+ + phosphate  (cytoplasm)
   Genes: AYS36_RS02135

15. Nucleoside-Diphosphate Kinase (ATP:UDP), EC 2.7.4.6
   ATP + UDP ⇌ ADP + UTP  (cytoplasm)
   Genes: 992107.3.287_16.peg

16. Uridine triphosphate:AMP phosphotransferase, EC 2.7.4.10
   AMP + UTP ⇌ ADP + UDP  (cytoplasm)
   Genes: 992107.3.848_17.peg

17. Ribonucleoside-Diphosphate Reductase (CDP), EC 1.17.4.1
   CDP + Reduced thioredoxin → dCDP + H2O + Oxidized thioredoxin  (cytoplasm)
   Genes: AYS36_RS03055 or AYS36_RS04465

18. adenylate kinase (dCTP)
   AMP + dCTP ⇌ ADP + dCDP  (cytoplasm)
   Genes: 992107.3.848_17.peg

19. Nucleoside-Diphosphate Kinase (ATP:dCDP), EC 2.7.4.6
   ATP + dCDP ⇌ ADP + dCTP  (cytoplasm)
   Genes: AYS36_RS01385 or WP_000813764.1

20. dCTP deaminase, EC 3.5.4.13
   dCTP + H2O + H+ → dUTP + Ammonium  (cytoplasm)
   Genes: AYS36_RS03095 or WP_000523114.1

21. adenylate kinase (dUTP)
   AMP + dUTP ⇌ ADP + dUDP  (cytoplasm)
   Genes: 992107.3.848_17.peg

22. Nucleoside-Diphosphate Kinase (ATP:dUDP), EC 2.7.4.6
   ATP + dUDP ⇌ ADP + dUTP  (cytoplasm)
   Genes: AYS36_RS01385 or WP_000813764.1

23. ATP:dUMP Phosphotransferase, EC 3.2.1.18
   ATP + dUMP ⇌ ADP + dUDP  (cytoplasm)
   Genes: WP_001058030.1 or AYS36_RS02030 or WP_000289019.1

24. Deoxyguanylate Kinase (dGMP:ATP), EC 2.7.4.12, 2.7.4.13, 2.7.4.8
   ATP + dGMP ⇌ ADP + dGDP  (cytoplasm)
   Genes: AYS36_RS02030 or WP_001058030.1 or WP_001058030.1 or AYS36_RS02030

25. adenylate kinase (dGTP)
   AMP + dGTP ⇌ ADP + dGDP  (cytoplasm)
   Genes: 992107.3.848_17.peg

26. Nucleoside-Diphosphate Kinase (ATP:dGDP), EC 2.7.4.6
   ATP + dGDP ⇌ ADP + dGTP  (cytoplasm)
   Genes: AYS36_RS01385 or WP_000813764.1

27. Deoxyuridine Phosphorylase, EC 2.4.2.1, 2.4.2.2, 2.4.2.3, 2.4.2.4
   Deoxyuridine + phosphate ⇌ 2-Deoxy-D-ribose 1-phosphate + uracil  (cytoplasm)
   Genes: AYS36_RS06385 or WP_000187727.1 or WP_000725430.1 or WP_001899929.1

28. Nucleoside-Diphosphate Kinase (ATP:GDP), EC 2.7.4.6
   ATP + GDP ⇌ ADP + GTP  (cytoplasm)
   Genes: AYS36_RS01385 or WP_000813764.1

29. Nucleoside-Diphosphate Kinase (ATP:DIDP), EC 2.7.4.6
   ATP + dIDP ⇌ ADP + dITP(4-)  (cytoplasm)
   Genes: WP_000813764.1

30. Nucleoside-Diphosphate Kinase (ATP:IDP), EC 2.7.4.6
   ATP + IDP(3-) ⇌ ADP + ITP(3-)  (cytoplasm)
   Genes: AYS36_RS01385 or WP_000813764.1

31. ATP:nucleoside-phosphate phosphotransferase
   ATP + Nucleoside phosphate ⇌ ADP + Nucleoside diphosphate  (cytoplasm)
   Genes: AYS36_RS02030 or WP_001058030.1

32. guanosine-3,5-bis(diphosphate) 3-diphosphatase, EC 3.1.7.2
   H2O + Guanosine 3,5-bis(diphosphate) → GDP + Diphosphate  (cytoplasm)
   Genes: AYS36_RS04940

33. Purine-Nucleoside Phosphorylase (Adenosine), EC 2.4.2.1
   Adenosine + phosphate ⇌ Adenine + alpha-D-Ribose 1-phosphate  (cytoplasm)
   Genes: AYS36_RS06385 or WP_000187727.1 or WP_001899929.1 or WP_000725430.1

34. Purine-Nucleoside Phosphorylase (Xanthosine), EC 2.4.2.-, 2.4.2.1
   phosphate + xanthosine ⇌ alpha-D-Ribose 1-phosphate + Xanthine  (cytoplasm)
   Genes: AYS36_RS06385 or WP_001899929.1 or WP_000725430.1 or WP_000187727.1

35. Ribonucleoside-Diphosphate Reductase (ADP), EC 1.17.4.1
   ADP + Reduced thioredoxin → dADP + H2O + Oxidized thioredoxin  (cytoplasm)
   Genes: AYS36_RS03055 or AYS36_RS04465

36. adenylate kinase (dATP)
   AMP + dATP ⇌ ADP + dADP  (cytoplasm)
   Genes: 992107.3.848_17.peg

37. guanylate kinase (GMPdATP), EC 2.7.4.8
   dATP + GMP ⇌ dADP + GDP  (cytoplasm)
   Genes: AYS36_RS02030 or WP_001058030.1

38. Nucleoside-Diphosphate Kinase (ATP:dADP), EC 2.7.4.6
   ATP + dADP ⇌ ADP + dATP  (cytoplasm)
   Genes: AYS36_RS01385 or WP_000813764.1

39. ATP:AMP Phosphotransferase Ec:2.7.4.11
   ATP + dAMP(2-) ⇌ ADP + dADP  (cytoplasm)
   Genes: AYS36_RS04145 or WP_000811250.1

40. Ribonucleoside-Diphosphate Reductase (GDP), EC 1.17.4.1
   GDP + Reduced thioredoxin → dGDP + H2O + Oxidized thioredoxin  (cytoplasm)
   Genes: AYS36_RS03055 or AYS36_RS04465

41. Ribonucleoside-Diphosphate Reductase (UDP), EC 1.17.4.1
   Reduced thioredoxin + UDP → dUDP + H2O + Oxidized thioredoxin  (cytoplasm)
   Genes: AYS36_RS03055 or AYS36_RS04465

42. Sulfate Adenylyltransferase, EC 2.7.7.4
   ATP + H+ + sulfate → 5-adenylyl sulfate(2-) + Diphosphate  (cytoplasm)
   Genes: 992107.3.1058_11.peg or 992107.3.1686_11.peg or 992107.3.689_11.peg

43. Thymidylate Synthase, EC 2.1.1.45
   dUMP + 5,10-Methylenetetrahydrofolate → 7,8-Dihydrofolate + dTMP  (cytoplasm)

44. DTMP Kinase, EC 2.7.4.12, 2.7.4.13, 2.7.4.9
   ATP + dTMP → ADP + dTDP  (cytoplasm)
   Genes: AYS36_RS07765 or WP_000289019.1

45. adenylate kinase (dTTP)
   AMP + dTTP ⇌ ADP + dTDP  (cytoplasm)
   Genes: 992107.3.848_17.peg

46. Nucleoside-Diphosphate Kinase (ATP:dTDP), EC 2.7.4.6
   ATP + dTDP ⇌ ADP + dTTP  (cytoplasm)
   Genes: AYS36_RS01385 or WP_000813764.1

47. UMP Kinase, EC 2.7.4.14, 2.7.4.22, 2.7.4.4
   ATP + UMP ⇌ ADP + UDP  (cytoplasm)
   Genes: AYS36_RS04145 or WP_000811250.1 or WP_001058030.1 or AYS36_RS02030

48. Adenylosuccinate Synthase, EC 6.3.4.4
   L-aspartate + GTP + IMP → N6-(1,2-Dicarboxyethyl)-AMP + GDP + 2 H+ + phosphate  (cytoplasm)
   Genes: 992107.3.354.peg

49. Guanylate Kinase (GMP:ATP), EC 2.7.4.8
   ATP + GMP ⇌ ADP + GDP  (cytoplasm)
   Genes: AYS36_RS02030 or WP_001058030.1 or AYS36_RS02030 or WP_001058030.1

50. GMP Reductase, EC 1.7.1.7
   GMP + 2 H+ + NADPH → IMP + NADP+ + Ammonium  (cytoplasm)
   Genes: 992107.3.1098.peg

51. IMP Dehydrogenase, EC 1.1.1.205
   H2O + IMP + NAD+ → H+ + NADH + Xanthosine 5-phosphate  (cytoplasm)
   Genes: 992107.3.674_21.peg

52. GMP Synthase, EC 6.3.5.2
   ATP + L-glutamine + H2O + Xanthosine 5-phosphate → AMP + L-glutamate + GMP + 2 H+ + Diphosphate  (cytoplasm)
   Genes: 992107.3.1075_17.peg